# Cardiolipin Biosynthesis CL(16:1(9Z)/18:2(9Z,12Z)/18:3(9Z,12Z,15Z)/20:0) (SMP0084226, PW085244)

Organism: Caenorhabditis elegans
Category: Metabolic

## Summary
Cardiolipin (CL) is an important component of the inner mitochondrial membrane where it constitutes about 20% of the total lipid composition. It is essential for the optimal function of numerous enzymes that are involved in mitochondrial energy metabolism (Wikipedia). Cardiolipin biosynthesis occurs mainly in the mitochondria, but there also exists an alternative synthesis route for CDP-diacylglycerol that takes place in the endoplasmic reticulum. This second route may supplement this pathway. All membrane-localized enzymes are coloured dark green in the image. First, dihydroxyacetone phosphate (or glycerone phosphate) from glycolysis is used by the cytosolic enzyme glycerol-3-phosphate dehydrogenase [NAD(+)] to synthesize sn-glycerol 3-phosphate. Second, the mitochondrial outer membrane enzyme glycerol-3-phosphate acyltransferase esterifies an acyl-group to the sn-1 position of sn-glycerol 3-phosphate to form 1-acyl-sn-glycerol 3-phosphate (lysophosphatidic acid or LPA). Third, the enzyme 1-acyl-sn-glycerol-3-phosphate acyltransferase converts LPA into phosphatidic acid (PA or 1,2-diacyl-sn-glycerol 3-phosphate) by esterifying an acyl-group to the sn-2 position of the glycerol backbone. PA is then transferred to the inner mitochondrial membrane to continue cardiolipin synthesis. Fourth, magnesium-dependent phosphatidate cytidylyltransferase catalyzes the conversion of PA into CDP-diacylglycerol. Fifth, CDP-diacylglycerol--glycerol-3-phosphate 3-phosphatidyltransferase synthesizes phosphatidylglycerophosphate (PGP). Sixth, phosphatidylglycerophosphatase and protein-tyrosine phosphatase dephosphorylates PGP to form phosphatidylglycerol (PG). Last, cardiolipin synthase catalyzes the synthesis of cardiolipin by transferring a phosphatidyl group from a second CDP-diacylglycerol to PG.

## Reactions and transport
1. NADH + Dihydroxyacetone phosphate + Hydrogen Ion => NAD + Glycerol 3-phosphate; enzyme: Glycerol-3-phosphate dehydrogenase [NAD(+)], cytoplasmic (gpdh-2)
2. Palmitoleyl-CoA + Glycerol 3-phosphate => Coenzyme A + LPA(16:1(9Z)/0:0); enzyme: Probable glycerol-3-phosphate acyltransferase, mitochondrial (acl-6)
3. Linoleoyl-CoA + LPA(16:1(9Z)/0:0) => Coenzyme A + PA(16:1(9Z)/18:2(9Z,12Z)); enzyme: Putative 1-acyl-sn-glycerol-3-phosphate acyltransferase acl-1 (acl-1)
4. Transport: PA(16:1(9Z)/18:2(9Z,12Z)) [Mitochondrial Outer Membrane] => PA(16:1(9Z)/18:2(9Z,12Z)) [Mitochondrial Inner Membrane]
5. PA(16:1(9Z)/18:2(9Z,12Z)) + Cytidine triphosphate => Pyrophosphate + CDP-DG(16:1(9Z)/18:2(9Z,12Z)); enzyme: Phosphatidate cytidylyltransferase (cdgs-1); EC 2.7.7.41
6. CDP-DG(16:1(9Z)/18:2(9Z,12Z)) + Glycerol 3-phosphate => Cytidine monophosphate + PGP(16:1(9Z)/18:2(9Z,12Z)); enzyme: CDP-diacylglycerol--glycerol-3-phosphate 3-phosphatidyltransferase (pgs-1); EC 2.7.8.5
7. Water + PGP(16:1(9Z)/18:2(9Z,12Z)) => PG(16:1(9Z)/18:2(9Z,12Z)) + Phosphate; enzyme: Uncharacterized protein (F13D11.3)
8. CDP-DG(18:3(9Z,12Z,15Z)/20:0) + PG(16:1(9Z)/18:2(9Z,12Z)) => Cytidine monophosphate + CL(16:1(9Z)/18:2(9Z,12Z)/18:3(9Z,12Z,15Z)/20:0); enzyme: Probable cardiolipin synthase (CMP-forming) (crls-1)

## Linked pathways
Glycolysis via Dihydroxyacetone phosphate

## Proteins
Probable glycerol-3-phosphate dehydrogenase 2 (gpdh-2, P34517); Probable cardiolipin synthase (CMP-forming) (crls-1, O01916); Uncharacterized protein (F13D11.3, Q19388); CDP-diacylglycerol--glycerol-3-phosphate 3-phosphatidyltransferase (pgs-1, Q9BL79); Phosphatidate cytidylyltransferase (cdgs-1, P53439); Putative 1-acyl-sn-glycerol-3-phosphate acyltransferase acl-1 (acl-1, Q93841); Probable glycerol-3-phosphate acyltransferase, mitochondrial (acl-6, Q22949)

## Metabolites
CDP-DG(16:1(9Z)/18:2(9Z,12Z)); CDP-DG(18:3(9Z,12Z,15Z)/20:0); CL(16:1(9Z)/18:2(9Z,12Z)/18:3(9Z,12Z,15Z)/20:0); Coenzyme A; Cytidine monophosphate; Cytidine triphosphate; Dihydroxyacetone phosphate; Glycerol 3-phosphate; Hydrogen Ion; LPA(16:1(9Z)/0:0); Linoleoyl-CoA; NAD; NADH; PA(16:1(9Z)/18:2(9Z,12Z)); PG(16:1(9Z)/18:2(9Z,12Z)); PGP(16:1(9Z)/18:2(9Z,12Z)); Palmitoleyl-CoA; Phosphate; Pyrophosphate; Water